iUMNK88_1353 (pascalaldo/bigg_models_data): Transport, Outer Membrane Porin (part 1 of 2)
Organism: an organism or community that the file does not name
271 reactions and 7 genes.

- (R)-Propane-1,2-diol [extracellular space] ⇌ (R)-Propane-1,2-diol [periplasm]. (R)-Propane-1,2-diol transport via diffusion (extracellular to periplasm), encoded by UMNK88_275 or UMNK88_1082 or UMNK88_1782 or UMNK88_2764.
- (S)-Propane-1,2-diol [extracellular space] ⇌ (S)-Propane-1,2-diol [periplasm]. (S)-Propane-1,2-diol transport via diffusion (extracellular to periplasm), encoded by UMNK88_275 or UMNK88_1082 or UMNK88_1782 or UMNK88_2764.
- 2',3'-Cyclic AMP [extracellular space] ⇌ 2',3'-Cyclic AMP [periplasm]. 23cAMP transport via diffusion (extracellular to periplasm), encoded by UMNK88_275 or UMNK88_1082 or UMNK88_1782 or UMNK88_2764.
- 2',3'-Cyclic CMP [extracellular space] ⇌ 2',3'-Cyclic CMP [periplasm]. 23cCMP transport via diffusion (extracellular to periplasm), encoded by UMNK88_275 or UMNK88_1082 or UMNK88_1782 or UMNK88_2764.
- 2',3'-Cyclic GMP [extracellular space] ⇌ 2',3'-Cyclic GMP [periplasm]. 23cGMP transport via diffusion (extracellular to periplasm), encoded by UMNK88_275 or UMNK88_1082 or UMNK88_1782 or UMNK88_2764.
- 2',3'-Cyclic UMP [extracellular space] ⇌ 2',3'-Cyclic UMP [periplasm]. 23cUMP transport via diffusion (extracellular to periplasm), encoded by UMNK88_275 or UMNK88_1082 or UMNK88_1782 or UMNK88_2764.
- 2,3-diaminopropionate [extracellular space] ⇌ 2,3-diaminopropionate [periplasm]. 2,3-diaminopropionate transport via diffusion, encoded by UMNK88_275 or UMNK88_1082 or UMNK88_1782 or UMNK88_2764.
- meso-2,6-Diaminoheptanedioate [extracellular space] ⇌ meso-2,6-Diaminoheptanedioate [periplasm]. meso-2,6-Diaminoheptanedioate transport via diffusion (extracellular to periplasm), encoded by UMNK88_275 or UMNK88_1082 or UMNK88_1782 or UMNK88_2764.
- 3,4-Dihydroxyphenylacetaldehyde [extracellular space] ⇌ 3,4-Dihydroxyphenylacetaldehyde [periplasm]. dihydroxyphenylacetaldehyde transport via diffusion (extracellular to periplasm), encoded by UMNK88_275 or UMNK88_1082 or UMNK88_1782 or UMNK88_2764.
- 3'-AMP [extracellular space] ⇌ 3'-AMP [periplasm]. 3AMP transport via diffusion (extracellular to periplasm), encoded by UMNK88_275 or UMNK88_1082 or UMNK88_1782 or UMNK88_2764.
- 3'-cmp [extracellular space] ⇌ 3'-cmp [periplasm]. 3CMP transport via diffusion (extracellular to periplasm), encoded by UMNK88_275 or UMNK88_1082 or UMNK88_1782 or UMNK88_2764.
- 3'-GMP [extracellular space] ⇌ 3'-GMP [periplasm]. 3GMP transport via diffusion (extracellular to periplasm), encoded by UMNK88_1082 or UMNK88_1782 or UMNK88_2764 or UMNK88_275.
- 3-Hydroxypropanoate [extracellular space] ⇌ 3-Hydroxypropanoate [periplasm]. 3-hydroxypropionate transport via diffusion (extracellular to periplasm), encoded by UMNK88_1782 or UMNK88_1082 or UMNK88_2764 or UMNK88_275.
- L-alanine-D-glutamate-meso-2,6-diaminoheptanedioate [extracellular space] ⇌ L-alanine-D-glutamate-meso-2,6-diaminoheptanedioate [periplasm]. LalaDgluMdap (tripeptide) transport via diffusion (extracellular to periplasm), encoded by UMNK88_275 or UMNK88_1082 or UMNK88_1782 or UMNK88_2764.
- 3'-UMP [extracellular space] ⇌ 3'-UMP [periplasm]. 3UMP transport via diffusion (extracellular to periplasm), encoded by UMNK88_275 or UMNK88_1082 or UMNK88_1782 or UMNK88_2764.
- 4-Hydroxyphenylacetaldehyde [extracellular space] ⇌ 4-Hydroxyphenylacetaldehyde [periplasm]. 4-hydroxyphenylacetaldehyde transport via diffusion (extracellular to periplasm), encoded by UMNK88_275 or UMNK88_1082 or UMNK88_1782 or UMNK88_2764.
- L-alanine-D-glutamate-meso-2,6-diaminoheptanedioate-D-alanine [extracellular space] ⇌ L-alanine-D-glutamate-meso-2,6-diaminoheptanedioate-D-alanine [periplasm]. LalaDgluMdapDala (pentapeptide) transport via diffusion (extracellular to periplasm), encoded by UMNK88_275 or UMNK88_1082 or UMNK88_1782 or UMNK88_2764.
- 5-Dehydro-D-gluconate [extracellular space] ⇌ 5-Dehydro-D-gluconate [periplasm]. 5-Dehydro-D-gluconate transport via diffusion (extracellular to periplasm), encoded by UMNK88_275 or UMNK88_1082 or UMNK88_2764 or UMNK88_1782.
- 5-Methylthio-D-ribose [extracellular space] ⇌ 5-Methylthio-D-ribose [periplasm]. 5-Methylthio-D-ribose transport via proton diffusion (extracellular to periplasm), encoded by UMNK88_1782 or UMNK88_1082 or UMNK88_2764 or UMNK88_275.
- 4-Aminobutanoate [extracellular space] ⇌ 4-Aminobutanoate [periplasm]. 4-aminobutyrate transport via diffusion (extracellular to periplasm), encoded by UMNK88_275 or UMNK88_1082 or UMNK88_1782 or UMNK88_2764.
- Acetoacetate [extracellular space] ⇌ Acetoacetate [periplasm]. acetoacetate transport via diffusion (extracellular to periplasm), encoded by UMNK88_275 or UMNK88_1082 or UMNK88_1782 or UMNK88_2764.
- Acetaldehyde [extracellular space] ⇌ Acetaldehyde [periplasm]. acetaldehyde transport via diffusion (extracellular to periplasm), encoded by UMNK88_275 or UMNK88_1082 or UMNK88_1782 or UMNK88_2764.
- N-Acetyl-D-galactosamine 1-phosphate [extracellular space] ⇌ N-Acetyl-D-galactosamine 1-phosphate [periplasm]. N-acetyl-D-galactosamine 1-phosphate transport via diffusion (extracellular to periplasm), encoded by UMNK88_275 or UMNK88_1082 or UMNK88_1782 or UMNK88_2764.
- N-Acetyl-D-galactosamine [extracellular space] ⇌ N-Acetyl-D-galactosamine [periplasm]. N-acetyl-D-galactosamine transport via diffusion (extracellular to periplasm), encoded by UMNK88_275 or UMNK88_1082 or UMNK88_1782 or UMNK88_2764.
- N-Acetyl-D-glucosamine 1-phosphate [extracellular space] ⇌ N-Acetyl-D-glucosamine 1-phosphate [periplasm]. N-acetyl-D-glucosamine 1-phosphate transport via diffusion (extracellular to periplasm), encoded by UMNK88_275 or UMNK88_1082 or UMNK88_1782 or UMNK88_2764.
- N-Acetyl-D-glucosamine [extracellular space] ⇌ N-Acetyl-D-glucosamine [periplasm]. N-Acetyl-D-glucosamine transport via diffusion (extracellular to periplasm), encoded by UMNK88_275 or UMNK88_1082 or UMNK88_1782 or UMNK88_2764.
- N-Acetyl-D-mannosamine [extracellular space] ⇌ N-Acetyl-D-mannosamine [periplasm]. N-acetyl-D-mannosamine transport via diffusion (extracellular to periplasm), encoded by UMNK88_275 or UMNK88_1082 or UMNK88_1782 or UMNK88_2764.
- N-Acetylmuramate [extracellular space] → N-Acetylmuramate [periplasm]. N-acetylmuramate transport via diffusion (extracellular to periplasm), encoded by UMNK88_275 or UMNK88_1082 or UMNK88_1782 or UMNK88_2764.
- O-Acetyl-L-serine [extracellular space] ⇌ O-Acetyl-L-serine [periplasm]. O-Acetyl-L-serine transport via diffusion (extracellular to periplasm), encoded by UMNK88_1782 or UMNK88_2764 or UMNK88_275 or UMNK88_1082.
- Acetate [extracellular space] ⇌ Acetate [periplasm]. Acetate transport via diffusion (extracellular to periplasm), encoded by UMNK88_275 or UMNK88_1082 or UMNK88_1782 or UMNK88_2764.
- Adenine [extracellular space] ⇌ Adenine [periplasm]. adenine transport via diffusion (extracellular to periplasm), encoded by UMNK88_275 or UMNK88_1082 or UMNK88_1782 or UMNK88_2764.
- Agmatine [extracellular space] ⇌ Agmatine [periplasm]. agmatine transport via diffusion (extracellular to periplasm), encoded by UMNK88_275 or UMNK88_1082 or UMNK88_1782 or UMNK88_2764.
- 2-Oxoglutarate [extracellular space] ⇌ 2-Oxoglutarate [periplasm]. alpha-ketoglutarate transport via diffusion (extracellular to periplasm), encoded by UMNK88_275 or UMNK88_1082 or UMNK88_1782 or UMNK88_2764.
- D-Alanyl-D-alanine [extracellular space] ⇌ D-Alanyl-D-alanine [periplasm]. D-alanyl-D-alanine (DalaDala) transport via diffusion (extracellular to periplasm), encoded by UMNK88_275 or UMNK88_1082 or UMNK88_1782 or UMNK88_2764.
- L-Alanine [extracellular space] ⇌ L-Alanine [periplasm]. L-alanine transport via diffusion (extracellular to periplasm), encoded by UMNK88_275 or UMNK88_1082 or UMNK88_1782 or UMNK88_2764.
- Allantoin [extracellular space] ⇌ Allantoin [periplasm]. allantoin transport via diffusion (extracellular to periplasm), encoded by UMNK88_275 or UMNK88_1082 or UMNK88_1782 or UMNK88_2764.
- D-Allose [extracellular space] ⇌ D-Allose [periplasm]. Allose transport via diffusion (extracellular to periplasm), encoded by UMNK88_275 or UMNK88_1082 or UMNK88_1782 or UMNK88_2764.
- AMP [extracellular space] ⇌ AMP [periplasm]. AMP transport via diffusion (extracellular to periplasm), encoded by UMNK88_2764 or UMNK88_1082 or UMNK88_1782 or UMNK88_275.
- N-Acetyl-D-glucosamine(anhydrous)N-Acetylmuramic acid [extracellular space] ⇌ N-Acetyl-D-glucosamine(anhydrous)N-Acetylmuramic acid [periplasm]. GlcNAc-anhMurNAc transport via diffusion (extracellular to periplasm), encoded by UMNK88_275 or UMNK88_1082 or UMNK88_1782 or UMNK88_2764.
- Arbutin [extracellular space] → Arbutin [periplasm]. arbutin transport via diffusion (extracellular to periplasm), encoded by UMNK88_2764 or UMNK88_1782 or UMNK88_275 or UMNK88_1082.
- L-Arabinose [extracellular space] ⇌ L-Arabinose [periplasm]. L-arabinose transport via diffusion (extracellular to periplasm), encoded by UMNK88_275 or UMNK88_1082 or UMNK88_1782 or UMNK88_2764.
- L-Arginine [extracellular space] ⇌ L-Arginine [periplasm]. L-arginine transport via diffusion (extracellular to periplasm), encoded by UMNK88_275 or UMNK88_1082 or UMNK88_1782 or UMNK88_2764.
- L-Ascorbate [extracellular space] ⇌ L-Ascorbate [periplasm]. L-ascorbate transport via diffusion (extracellular to periplasm), encoded by UMNK88_275 or UMNK88_1082 or UMNK88_1782 or UMNK88_2764.
- L-Asparagine [extracellular space] ⇌ L-Asparagine [periplasm]. L-asparagine transport via diffusion (extracellular to periplasm), encoded by UMNK88_275 or UMNK88_1082 or UMNK88_1782 or UMNK88_2764.
- arsenite [extracellular space] ⇌ arsenite [periplasm]. arsenite transport via diffusion (extracellular to periplasm), encoded by UMNK88_275 or UMNK88_1082 or UMNK88_1782 or UMNK88_2764.
- L-Aspartate [extracellular space] ⇌ L-Aspartate [periplasm]. L-aspartate transport via diffusion (extracellular to periplasm), encoded by UMNK88_275 or UMNK88_1082 or UMNK88_1782 or UMNK88_2764.
- beta-Alanine [extracellular space] ⇌ beta-Alanine [periplasm]. beta-alanine transport via diffusion (extracellular to periplasm), encoded by UMNK88_275 or UMNK88_1082 or UMNK88_1782 or UMNK88_2764.
- Biotin [extracellular space] ⇌ Biotin [periplasm]. Biotin transport via diffusion (extracellular to periplasm), encoded by UMNK88_2764 or UMNK88_1782 or UMNK88_275 or UMNK88_1082.
- butanesulfonate [extracellular space] ⇌ butanesulfonate [periplasm]. butanesulfonate transport via diffusion (extracellular to periplasm), encoded by UMNK88_275 or UMNK88_1082 or UMNK88_1782 or UMNK88_2764.
- Butyrate (n-C4:0) [extracellular space] ⇌ Butyrate (n-C4:0) [periplasm]. Butyrate transport via diffusion (extracellular to periplasm), encoded by UMNK88_275 or UMNK88_1082 or UMNK88_1782 or UMNK88_2764.
- Calcium [extracellular space] ⇌ Calcium [periplasm]. calcium (Ca+2) transport via diffusion (extracellular to periplasm) (EC 3.6.3.8), encoded by UMNK88_275 or UMNK88_1082 or UMNK88_1782 or UMNK88_2764.
- Cadmium [extracellular space] ⇌ Cadmium [periplasm]. cadmium (Cd+2) transport via diffusion (extracellular to periplasm), encoded by UMNK88_275 or UMNK88_1082 or UMNK88_1782 or UMNK88_2764.
- Cys-Gly [extracellular space] ⇌ Cys-Gly [periplasm]. L-Cysteinylglycine transport via diffusion (extracellular to periplasm), encoded by UMNK88_275 or UMNK88_1082 or UMNK88_1782 or UMNK88_2764.
- Choline [extracellular space] ⇌ Choline [periplasm]. choline transport via diffusion (extracellular to periplasm), encoded by UMNK88_275 or UMNK88_1082 or UMNK88_1782 or UMNK88_2764.
- N,N'-diacetylchitobiose [extracellular space] ⇌ N,N'-diacetylchitobiose [periplasm]. chitobiose transport via diffusion (extracellular to periplasm), encoded by UMNK88_2764 or UMNK88_1082 or UMNK88_1782 or UMNK88_275.
- Citrate [extracellular space] ⇌ Citrate [periplasm]. citrate transport via diffusion (extracellular to periplasm), encoded by UMNK88_275 or UMNK88_1082 or UMNK88_1782 or UMNK88_2764.
- Chloride [extracellular space] ⇌ Chloride [periplasm]. chloride (Cl-1) transport via diffusion (extracellular to periplasm), encoded by UMNK88_275 or UMNK88_1082 or UMNK88_1782 or UMNK88_2764.
- CMP [extracellular space] ⇌ CMP [periplasm]. CMP transport via diffusion (extracellular to periplasm), encoded by UMNK88_275 or UMNK88_1082 or UMNK88_1782 or UMNK88_2764.
- Chloramphenicol [extracellular space] ⇌ Chloramphenicol [periplasm]. Chloramphenicol transport via diffusion (extracellular to periplasm), encoded by UMNK88_1782 or UMNK88_2764 or UMNK88_1082 or UMNK88_275.
- CO2 [extracellular space] ⇌ CO2 [periplasm]. CO2 transport via diffusion (extracellular to periplasm), encoded by UMNK88_275 or UMNK88_1082 or UMNK88_1782 or UMNK88_2764.
- Co2+ [extracellular space] ⇌ Co2+ [periplasm]. cobalt (Co+2) transport via diffusion (extracellular to periplasm), encoded by UMNK88_275 or UMNK88_1082 or UMNK88_1782 or UMNK88_2764.
- D-Carnitine [extracellular space] ⇌ D-Carnitine [periplasm]. D-carnitine transport via diffusion (extracellular to periplasm), encoded by UMNK88_1782 or UMNK88_2764 or UMNK88_1082 or UMNK88_275.
- L-Carnitine [extracellular space] ⇌ L-Carnitine [periplasm]. L-carnitine transport via diffusion (extracellular to periplasm), encoded by UMNK88_275 or UMNK88_1082 or UMNK88_1782 or UMNK88_2764.
- Cytosine [extracellular space] ⇌ Cytosine [periplasm]. cytosine transport via diffusion (extracellular to periplasm), encoded by UMNK88_275 or UMNK88_1082 or UMNK88_1782 or UMNK88_2764.
- Cu2+ [extracellular space] ⇌ Cu2+ [periplasm]. copper (Cu+2) transport via diffusion (extracellular to periplasm), encoded by UMNK88_2764 or UMNK88_275 or UMNK88_1082 or UMNK88_1782.
- Cu+ [extracellular space] ⇌ Cu+ [periplasm]. copper (Cu+1) transport via diffusion (extracellular to periplasm), encoded by UMNK88_275 or UMNK88_1082 or UMNK88_1782 or UMNK88_2764.
- Hydrogen cyanide [extracellular space] ⇌ Hydrogen cyanide [periplasm]. Cyanide transport via diffusion (extracellular to periplasm), encoded by UMNK88_275 or UMNK88_1082 or UMNK88_1782 or UMNK88_2764.
- Cyanate [extracellular space] ⇌ Cyanate [periplasm]. Cyanate transport via diffusion (extracellular to periplasm), encoded by UMNK88_275 or UMNK88_1082 or UMNK88_1782 or UMNK88_2764.
- D-Cysteine [extracellular space] ⇌ D-Cysteine [periplasm]. D-cysteine transport via diffusion (extracellular to periplasm), encoded by UMNK88_275 or UMNK88_1082 or UMNK88_1782 or UMNK88_2764.
- L-Cysteine [extracellular space] ⇌ L-Cysteine [periplasm]. L-cysteine transport via diffusion (extracellular to periplasm), encoded by UMNK88_275 or UMNK88_1082 or UMNK88_1782 or UMNK88_2764.
- Cytidine [extracellular space] ⇌ Cytidine [periplasm]. cytidine transport via diffusion (extracellular to periplasm), encoded by UMNK88_275 or UMNK88_1082 or UMNK88_1782 or UMNK88_2764.
- D-Lactate [extracellular space] ⇌ D-Lactate [periplasm]. D-lactate transport via diffusion (extracellular to periplasm), encoded by UMNK88_275 or UMNK88_1082 or UMNK88_1782 or UMNK88_2764.
- D-Alanine [extracellular space] ⇌ D-Alanine [periplasm]. D-Alanine transport via diffusion (extracellular to periplasm), encoded by UMNK88_275 or UMNK88_1082 or UMNK88_1782 or UMNK88_2764.
- dAMP [extracellular space] ⇌ dAMP [periplasm]. dAMP transport via diffusion (extracellular to periplasm), encoded by UMNK88_275 or UMNK88_1082 or UMNK88_1782 or UMNK88_2764.
- 1,5-Diaminopentane [extracellular space] ⇌ 1,5-Diaminopentane [periplasm]. 1,5-Diaminopentane transport via diffusion (extracellular to periplasm), encoded by UMNK88_275 or UMNK88_1082 or UMNK88_1782 or UMNK88_2764.
- Decanoate (n-C10:0) [extracellular space] ⇌ Decanoate (n-C10:0) [periplasm]. Decanoate transport via diffusion (extracellular to periplasm), encoded by UMNK88_275 or UMNK88_1082 or UMNK88_1782 or UMNK88_2764.
- dCMP [extracellular space] ⇌ dCMP [periplasm]. dCMP transport via diffusion (extracellular to periplasm), encoded by UMNK88_275 or UMNK88_1082 or UMNK88_1782 or UMNK88_2764.
- 2-Dehydro-3-deoxy-D-gluconate [extracellular space] ⇌ 2-Dehydro-3-deoxy-D-gluconate [periplasm]. 2-dehydro-3-deoxy-D-gluconate transport via diffusion (extracellular to periplasm), encoded by UMNK88_1082 or UMNK88_1782 or UMNK88_2764 or UMNK88_275.
- dGMP [extracellular space] ⇌ dGMP [periplasm]. dGMP transport via diffusion (extracellular to periplasm), encoded by UMNK88_275 or UMNK88_1082 or UMNK88_1782 or UMNK88_2764.
- Deoxyguanosine [extracellular space] ⇌ Deoxyguanosine [periplasm]. deoxyguanosine transport via diffusion (extracellular to periplasm), encoded by UMNK88_275 or UMNK88_1082 or UMNK88_1782 or UMNK88_2764.
- Dihydroxyacetone [extracellular space] ⇌ Dihydroxyacetone [periplasm]. Dihydroxyacetone transport via diffusion (extracellular to periplasm), encoded by UMNK88_275 or UMNK88_1082 or UMNK88_1782 or UMNK88_2764.
- dIMP [extracellular space] ⇌ dIMP [periplasm]. dIMP transport via diffusion (extracellular to periplasm), encoded by UMNK88_275 or UMNK88_1082 or UMNK88_1782 or UMNK88_2764.
- Deoxyinosine [extracellular space] ⇌ Deoxyinosine [periplasm]. deoxyinosine transport via diffusion (extracellular to periplasm), encoded by UMNK88_275 or UMNK88_1082 or UMNK88_1782 or UMNK88_2764.
- Dimethyl sulfoxide [extracellular space] ⇌ Dimethyl sulfoxide [periplasm]. Dimethyl sulfoxide transport via diffusion (extracellular to periplasm), encoded by UMNK88_275 or UMNK88_1082 or UMNK88_1782 or UMNK88_2764.
- Dimethyl sulfide [extracellular space] ⇌ Dimethyl sulfide [periplasm]. Dimethyl sulfide transport via diffusion (extracellular to periplasm), encoded by UMNK88_275 or UMNK88_1082 or UMNK88_1782 or UMNK88_2764.
- Dopamine [extracellular space] ⇌ Dopamine [periplasm]. dopamine transport via diffusion (extracellular to periplasm), encoded by UMNK88_275 or UMNK88_1082 or UMNK88_1782 or UMNK88_2764.
- doxorubicin [extracellular space] ⇌ doxorubicin [periplasm]. Doxorubicin transport via diffusion (extracellular to periplasm), encoded by UMNK88_1782 or UMNK88_2764 or UMNK88_1082 or UMNK88_275.
- D-Serine [extracellular space] ⇌ D-Serine [periplasm]. D-serine transport via diffusion (extracellular to periplasm), encoded by UMNK88_275 or UMNK88_1082 or UMNK88_1782 or UMNK88_2764.
- dTMP [extracellular space] ⇌ dTMP [periplasm]. dTMP transport via diffusion (extracellular to periplasm), encoded by UMNK88_275 or UMNK88_1082 or UMNK88_1782 or UMNK88_2764.
- dUMP [extracellular space] ⇌ dUMP [periplasm]. dUMP transport via diffusion (extracellular to periplasm), encoded by UMNK88_275 or UMNK88_1082 or UMNK88_1782 or UMNK88_2764.
- Ethanolamine [extracellular space] ⇌ Ethanolamine [periplasm]. ethanolamine transport via diffusion (extracellular), encoded by UMNK88_275 or UMNK88_1082 or UMNK88_1782 or UMNK88_2764.
- ethanesulfonate [extracellular space] ⇌ ethanesulfonate [periplasm]. ethanesulfonate transport via diffusion (extracellular to periplasm), encoded by UMNK88_275 or UMNK88_1082 or UMNK88_1782 or UMNK88_2764.
- Ethanol [extracellular space] ⇌ Ethanol [periplasm]. ethanol transport via diffusion (extracellular to periplasm), encoded by UMNK88_275 or UMNK88_1082 or UMNK88_1782 or UMNK88_2764.
- D-Fructose 6-phosphate [extracellular space] ⇌ D-Fructose 6-phosphate [periplasm]. fructose 6-phosphate transport via diffusion (extracellular to periplasm), encoded by UMNK88_275 or UMNK88_1082 or UMNK88_1782 or UMNK88_2764.
- Formaldehyde [extracellular space] ⇌ Formaldehyde [periplasm]. formaldehyde transport via diffusion (extracellular to periplasm), encoded by UMNK88_275 or UMNK88_1082 or UMNK88_1782 or UMNK88_2764.
- Fe2+ [extracellular space] ⇌ Fe2+ [periplasm]. iron (II) transport via diffusion (extracellular to periplasm), encoded by UMNK88_275 or UMNK88_1082 or UMNK88_1782 or UMNK88_2764.
- Fe3+ [extracellular space] ⇌ Fe3+ [periplasm]. iron (III) transport via diffusion (extracellular to periplasm), encoded by UMNK88_275 or UMNK88_1082 or UMNK88_1782 or UMNK88_2764.
- Formate [extracellular space] ⇌ Formate [periplasm]. formate transport via diffusion (extracellular to periplasm), encoded by UMNK88_275 or UMNK88_1082 or UMNK88_1782 or UMNK88_2764.
- fructoselysine [extracellular space] ⇌ fructoselysine [periplasm]. fructoselysine transporter via diffusion (extracellular), encoded by UMNK88_275 or UMNK88_1082 or UMNK88_1782 or UMNK88_2764.
- D-Fructuronate [extracellular space] ⇌ D-Fructuronate [periplasm]. D-fructuronate transport via diffusion (extracellular), encoded by UMNK88_275 or UMNK88_1082 or UMNK88_1782 or UMNK88_2764.
- D-Fructose [extracellular space] ⇌ D-Fructose [periplasm]. D-fructose transport via diffusion (extracellular to periplasm), encoded by UMNK88_275 or UMNK88_1082 or UMNK88_1782 or UMNK88_2764.
- L-Fucose [extracellular space] ⇌ L-Fucose [periplasm]. L-fucose transport via diffusion (extracellular to periplasm), encoded by UMNK88_275 or UMNK88_1082 or UMNK88_1782 or UMNK88_2764.
- Fumarate [extracellular space] ⇌ Fumarate [periplasm]. Fumarate transport via diffusion (extracellular to periplasm), encoded by UMNK88_275 or UMNK88_1082 or UMNK88_1782 or UMNK88_2764.
- fusidic acid [extracellular space] ⇌ fusidic acid [periplasm]. Fusidic acid transport via diffusion (extracellular to periplasm), encoded by UMNK88_1782 or UMNK88_2764 or UMNK88_1082 or UMNK88_275.
- D-Glucose 1-phosphate [extracellular space] ⇌ D-Glucose 1-phosphate [periplasm]. D-glucose 1-phosphate transport via diffusion, encoded by UMNK88_275 or UMNK88_1082 or UMNK88_1782 or UMNK88_2764.
- sn-Glycero-3-phosphocholine [extracellular space] ⇌ sn-Glycero-3-phosphocholine [periplasm]. glycero-3-phosphocholine transport via diffusion (extracellular to periplasm), encoded by UMNK88_275 or UMNK88_1082 or UMNK88_1782 or UMNK88_2764.
- sn-Glycero-3-phosphoethanolamine [extracellular space] ⇌ sn-Glycero-3-phosphoethanolamine [periplasm]. glycero-3-phosphoethanolamine transport via diffusion (extracellular to periplasm), encoded by UMNK88_1082 or UMNK88_1782 or UMNK88_2764 or UMNK88_275.
- Glycerophosphoglycerol [extracellular space] ⇌ Glycerophosphoglycerol [periplasm]. glycerophoglycerol transport via diffusion (extracellular to periplasm), encoded by UMNK88_275 or UMNK88_1082 or UMNK88_1782 or UMNK88_2764.
- sn-Glycero-3-phospho-1-inositol [extracellular space] ⇌ sn-Glycero-3-phospho-1-inositol [periplasm]. glycero-3-phospho-1-inositol transport via diffusion (extracellular to periplasm), encoded by UMNK88_275 or UMNK88_1082 or UMNK88_1782 or UMNK88_2764.
- Glycerophosphoserine [extracellular space] ⇌ Glycerophosphoserine [periplasm]. glycerophosphserine transport via diffusion (extracellular to periplasm), encoded by UMNK88_275 or UMNK88_1082 or UMNK88_1782 or UMNK88_2764.
- D-Glucose 6-phosphate [extracellular space] ⇌ D-Glucose 6-phosphate [periplasm]. glucose 6-phosphate transport via diffusion (extracellular to periplasm), encoded by UMNK88_275 or UMNK88_1082 or UMNK88_1782 or UMNK88_2764.
- alpha-D-Galactose 1-phosphate [extracellular space] ⇌ alpha-D-Galactose 1-phosphate [periplasm]. D-galactose 1-phosphate transport via diffusion (extracellular to periplasm), encoded by UMNK88_275 or UMNK88_1082 or UMNK88_1782 or UMNK88_2764.
- beta D-Galactose [extracellular space] ⇌ beta D-Galactose [periplasm]. beta D-galactose transport via diffusion (extracellular to periplasm), encoded by UMNK88_275 or UMNK88_1082 or UMNK88_1782 or UMNK88_2764.
- L-Galactonate [extracellular space] ⇌ L-Galactonate [periplasm]. L-galactonate transport via diffusion (extracellular to periplasm), encoded by UMNK88_2764 or UMNK88_1782 or UMNK88_1082 or UMNK88_275.
- D-Galactonate [extracellular space] ⇌ D-Galactonate [periplasm]. D-galactonate transport via diffusion (extracellular to periplasm), encoded by UMNK88_275 or UMNK88_1082 or UMNK88_1782 or UMNK88_2764.
- D-Galactarate [extracellular space] ⇌ D-Galactarate [periplasm]. D-galactarte transport via diffusion (extracellular to periplasm), encoded by UMNK88_275 or UMNK88_1082 or UMNK88_1782 or UMNK88_2764.
- Galactitol [extracellular space] ⇌ Galactitol [periplasm]. Galactitol transport via diffusion (extracellular to periplasm), encoded by UMNK88_275 or UMNK88_1082 or UMNK88_1782 or UMNK88_2764.
- D-Galacturonate [extracellular space] ⇌ D-Galacturonate [periplasm]. D-galacturonate transport via diffusion (extracellular to periplasm), encoded by UMNK88_275 or UMNK88_1082 or UMNK88_1782 or UMNK88_2764.
- D-Galactose [extracellular space] ⇌ D-Galactose [periplasm]. D-galactose transport via diffusion (extracellular to periplasm), encoded by UMNK88_275 or UMNK88_1082 or UMNK88_1782 or UMNK88_2764.
- D-Glucosamine 6-phosphate [extracellular space] ⇌ D-Glucosamine 6-phosphate [periplasm]. D-glucosamine 6-phosphate transport via diffusion (extracellular to periplasm), encoded by UMNK88_275 or UMNK88_1082 or UMNK88_1782 or UMNK88_2764.
- D-Glucosamine [extracellular space] ⇌ D-Glucosamine [periplasm]. D-glucosamine transport via diffusion (extracellular to periplasm), encoded by UMNK88_275 or UMNK88_1082 or UMNK88_1782 or UMNK88_2764.
- gamma-butyrobetaine [extracellular space] ⇌ gamma-butyrobetaine [periplasm]. gamma-butyrobetaine transport via diffusion (extracellular to periplasm), encoded by UMNK88_275 or UMNK88_1082 or UMNK88_1782 or UMNK88_2764.
- GDP [extracellular space] ⇌ GDP [periplasm]. GDP transport via diffusion (extracellular to periplasm), encoded by UMNK88_1782 or UMNK88_2764 or UMNK88_1082 or UMNK88_275.
- D-Gluconate [extracellular space] ⇌ D-Gluconate [periplasm]. D-gluconate transport via diffusion (extracellular to periplasm), encoded by UMNK88_275 or UMNK88_1082 or UMNK88_1782 or UMNK88_2764.
- D-Glucarate [extracellular space] ⇌ D-Glucarate [periplasm]. D-glucarate transport via diffusion (extracellular to periplasm), encoded by UMNK88_275 or UMNK88_1082 or UMNK88_1782 or UMNK88_2764.
- D-Glucuronate 1-phosphate [extracellular space] ⇌ D-Glucuronate 1-phosphate [periplasm]. D-glucuronate 1-phosphate transport via diffusion (extracellular to periplasm), encoded by UMNK88_275 or UMNK88_1082 or UMNK88_1782 or UMNK88_2764.
- D-Glucuronate [extracellular space] ⇌ D-Glucuronate [periplasm]. D-glucuronat transport via diffusion (extracellular to periplasm), encoded by UMNK88_275 or UMNK88_1082 or UMNK88_1782 or UMNK88_2764.
- D-Glucose [extracellular space] ⇌ D-Glucose [periplasm]. glucose transport via diffusion (extracellular to periplasm), encoded by UMNK88_275 or UMNK88_1082 or UMNK88_1782 or UMNK88_2764.
- L-Glutamine [extracellular space] ⇌ L-Glutamine [periplasm]. L-glutamine transport via diffusion (extracellular to periplasm), encoded by UMNK88_275 or UMNK88_1082 or UMNK88_1782 or UMNK88_2764.
- L-Glutamate [extracellular space] ⇌ L-Glutamate [periplasm]. L-glutamate transport via diffusion (extracellular to periplasm), encoded by UMNK88_275 or UMNK88_1082 or UMNK88_1782 or UMNK88_2764.
- D-Glyceraldehyde [extracellular space] ⇌ D-Glyceraldehyde [periplasm]. Glyceraldehyde transport via diffusion (extracellular to periplasm), encoded by UMNK88_275 or UMNK88_1082 or UMNK88_1782 or UMNK88_2764.
- Glycine betaine [extracellular space] ⇌ Glycine betaine [periplasm]. Glycine betaine transport via diffusion (extracellular to periplasm), encoded by UMNK88_275 or UMNK88_1082 or UMNK88_1782 or UMNK88_2764.
- Glycerol 2-phosphate [extracellular space] ⇌ Glycerol 2-phosphate [periplasm]. Glycerol-2-phosphate transport via diffusion (extracellular to periplasm), encoded by UMNK88_2764 or UMNK88_275 or UMNK88_1082 or UMNK88_1782.